One subsystem of 1496.5996.PATRIC.KEGGprot.bhi (csbl/cdifficile_diet_interactions), a genome-scale metabolic model of an organism or community that the file does not name: 7 reactions and 18 genes.
The model file names no subsystems; reactions are grouped by the subsystem or pathway that their identifiers have in BiGG, VMH, KEGG or MetaCyc, so a group may be only a fragment of its pathway.
Identifiers like cdf:CD630_35880 are KEGG genes, often of other species, which seem to stand in for this genome's matching genes.

1. ATP:carbamate phosphotransferase, EC 2.7.2.2
   Carbamate + ATP ⇌ ADP + Carbamoylphosphate  (cytosol)
   Genes: cdf:CD630_35880 or cdc:CD196_3382 or cdf:CD630_35890 or ctc:CTC_01706 or haxi:HAALTHF_04080n or cdf:CD630_35910

2. reduced ferredoxin:dinitrogen oxidoreductase (ATP-hydrolysing), EC 1.18.6.1
   N2 + 16 H2O + 16 ATP + 8 Reducedferredoxin ⇌ H2 + 16 ADP + 16 Phosphate + 2 NH3 + 6 H+ + 8 Oxidizedferredoxin  (cytosol)
   Genes: mzi:HWN40_01995 or metf:CFE53_03355

3. Ferredoxin--Nitrite Reductase, EC 1.7.7.1
   Nitrite + 7 H+ + 6 Reducedferredoxin ⇌ 2 H2O + NH3 + 6 Oxidizedferredoxin  (cytosol)
   Genes: cdf:CD630_24310

4. Nitrile aminohydrolase, EC 3.5.5.1, 3.5.5.2, 3.5.5.5
   R-CN + 2 H2O ⇌ Carboxylic acid + NH3  (cytosol)
   Genes: lrs:PX52LOC_04805 or cdf:CD630_28420

5. ethylnitronate:oxygen 2-oxidoreductase (nitrite-forming), EC 1.13.12.16
   Ethylnitronate + O2 + H+ + FMNH2 ⇌ H2O + FMN + Acetaldehyde + Nitrite  (cytosol)
   Genes: pdc:CDIF630_02349 or amij:EQM06_11510

6. ammonium-hydroxide:NADP+ oxidoreductase, EC 1.7.1.4
   3 NADH + 4 H+ + Nitrite → NH4OH + H2O + 3 NAD  (cytosol)
   Genes: cbj:H04402_01403 or ctc:CTC_02521 or cad:Curi_c17840 or fva:FV113G1_06790

7. Hydroxylamine Reductase (Nadh), EC 1.7.1.10, 1.7.99.1
   Hydroxylamine + NADH + 2 H+ → H2O + NAD + NH3  (cytosol)
   Genes: cdf:CD630_21680

Subsystem: Nitrogen metabolism